Peptide metabolism in an organism or community that the file does not name
Subsystem of MegaModel for ASV00125 from 3 GCFs (ModelSEED/ProjectNotebooks), a genome-scale metabolic model of an organism or community that the file does not name. It holds 15 reactions and 2 genes.
The model file names no subsystems; reactions are grouped by the subsystem or pathway that their identifiers have in BiGG, VMH, KEGG or MetaCyc, so a group may be only a fragment of its pathway.

1. Hydrolysis of L-alanyl-L-aspartate, EC 3.4.11.23
   L-alanyl-L-aspartate + Water ⇌ L-alanine + L-aspartate  (cytosol)
   Genes: HMPREF1032_RS02905 or HMPREF1032_RS04015
   MetaNetX MNXR63966

2. Hydrolysis of L-alanyl-L-glutamine, EC 3.4.11.23
   L-alanyl-L-glutamine + Water ⇌ L-alanine + L-glutamine  (cytosol)
   Genes: HMPREF1032_RS02905 or HMPREF1032_RS04015
   MetaNetX MNXR63967

3. Hydrolysis of L-alanyl-L-glutamate, EC 3.4.11.23
   L-alanyl-L-glutamate + Water ⇌ L-alanine + L-glutamate  (cytosol)
   Genes: HMPREF1032_RS02905 or HMPREF1032_RS04015
   MetaNetX MNXR46338

4. Hydrolysis of L-alanylglycine, EC 3.4.11.23
   L-alanylglycine + Water ⇌ L-alanine + Glycine  (cytosol)
   Genes: HMPREF1032_RS02905 or HMPREF1032_RS04015
   MetaNetX MNXR63968

5. Hydrolysis of L-alanyl-L-histidine, EC 3.4.11.23
   L-alanyl-L-histidine + Water ⇌ L-histidine + L-alanine  (cytosol)
   Genes: HMPREF1032_RS02905 or HMPREF1032_RS04015
   MetaNetX MNXR63969

6. Hydrolysis of L-alanyl-L-leucine, EC 3.4.11.23
   L-alanyl-L-leucine + Water ⇌ L-leucine + L-alanine  (cytosol)
   Genes: HMPREF1032_RS02905 or HMPREF1032_RS04015
   MetaNetX MNXR14387

7. Hydrolysis of L-alanyl-L-threonine, EC 3.4.11.23
   L-alanyl-L-threonine + Water ⇌ L-threonine + L-alanine  (cytosol)
   Genes: HMPREF1032_RS02905 or HMPREF1032_RS04015
   MetaNetX MNXR80879

8. Hydrolysis of L-methionyl-L-alanine, EC 3.4.11.23
   L-methionyl-L-alanine + Water ⇌ L-alanine + L-methionine  (cytosol)
   Genes: HMPREF1032_RS02905 or HMPREF1032_RS04015
   MetaNetX MNXR80876

9. Hydrolysis of Glycyl-L-methionine, EC 3.4.11.23
   Glycyl-L-methionine + Water ⇌ Glycine + L-methionine  (cytosol)
   Genes: HMPREF1032_RS02905 or HMPREF1032_RS04015
   MetaNetX MNXR63965

10. Hydrolysis of Glycyl-L-asparagine, EC 3.4.11.23
   Glycyl-L-asparagine + Water ⇌ L-asparagine + Glycine  (cytosol)
   Genes: HMPREF1032_RS02905 or HMPREF1032_RS04015
   MetaNetX MNXR63971

11. Hydrolysis of Glycyl-L-aspartate, EC 3.4.11.23
   Glycyl-L-aspartate + Water ⇌ L-aspartate + Glycine  (cytosol)
   Genes: HMPREF1032_RS02905 or HMPREF1032_RS04015
   MetaNetX MNXR63975

12. Hydrolysis of Glycyl-L-glutamine, EC 3.4.11.23
   Glycyl-L-glutamine + Water ⇌ L-glutamine + Glycine  (cytosol)
   Genes: HMPREF1032_RS02905 or HMPREF1032_RS04015
   MetaNetX MNXR63972

13. Hydrolysis of Glycyl-L-glutamate, EC 3.4.11.23
   Glycyl-L-glutamate + Water ⇌ L-glutamate + Glycine  (cytosol)
   Genes: HMPREF1032_RS02905 or HMPREF1032_RS04015
   MetaNetX MNXR63973

14. Hydrolysis of Glycyl-L-tyrosine, EC 3.4.11.23
   Glycyl-L-tyrosine + Water ⇌ L-tyrosine + Glycine  (cytosol)
   Genes: HMPREF1032_RS02905 or HMPREF1032_RS04015
   MetaNetX MNXR29607

15. Gly-Cys aminopeptidase
   Gly-Cys + Water → L-cysteine + Glycine  (cytosol)
   Genes: HMPREF1032_RS02905 or HMPREF1032_RS04015
   MetaNetX MNXR29604

Genes: HMPREF1032_RS02905, HMPREF1032_RS04015